De Novo Triacylglycerol Biosynthesis TG(18:0/14:1(9Z)/20:4(8Z,11Z,14Z,17Z)) (SMP0018415, PW019290)

Organism: Homo sapiens
Category: Metabolite Pathway / Metabolic

Summary
A triglyceride (TG, triacylglycerol, TAG, or triacylglyceride) is an ester derived from glycerol and three fatty acids. Triglycerides are the main constituents of body fat in humans and other animals, as well as vegetable fat. They are also present in the blood to enable the bidirectional transference of adipose fat and blood glucose from the liver, and are a major component of human skin oils. (Wikipedia) De novo biosynthesis of triglycerides is also known as the phosphatidic acid pathway, and it is mainly associated with the liver and adipose tissue. All membrane-localized enzymes are coloured dark green in the image. First, dihydroxyacetone phosphate (or glycerone phosphate) from glycolysis is used by the cytosolic enzyme glycerol-3-phosphate dehydrogenase [NAD(+)] to synthesize sn-glycerol 3-phosphate. Second, the mitochondrial outer membrane enzyme glycerol-3-phosphate acyltransferase esterifies an acyl-group to the sn-1 position of sn-glycerol 3-phosphate to form 1-acyl-sn-glycerol 3-phosphate (lysophosphatidic acid or LPA). The next three steps are localized to the endoplasmic reticulum membrane. The enzyme 1-acyl-sn-glycerol-3-phosphate acyltransferase converts LPA into phosphatidic acid (1,2-diacyl-sn-glycerol 3-phosphate) by esterifying an acyl-group to the sn-2 position of the glycerol backbone. Next, magnesium-dependent phosphatidate phosphatase catalyzes the conversion of phosphatidic acid into diacylglycerol. Last, the enzyme diacylglycerol O-acyltransferase synthesizes triacylglycerol from diacylglycerol and a fatty acyl-CoA.

Reactions and transport
1. NADH + Dihydroxyacetone phosphate + Hydrogen Ion => NAD + Glycerol 3-phosphate; enzyme: Glycerol-3-phosphate dehydrogenase [NAD(+)], cytoplasmic (GPD1)
2. Stearoyl-CoA + Glycerol 3-phosphate => Coenzyme A + LPA(18:0/0:0); enzyme: Glycerol-3-phosphate acyltransferase 1, mitochondrial (GPAM)
3. LPA(18:0/0:0) + Myristoleoyl-CoA => Coenzyme A + PA(18:0/14:1(9Z)); enzyme: 1-acyl-sn-glycerol-3-phosphate acyltransferase alpha (AGPAT1)
4. Water + PA(18:0/14:1(9Z)) => DG(18:0/14:1(9Z)/0:0) + Phosphate; enzyme: Phosphatidate phosphatase LPIN1 (LPIN1)
5. DG(18:0/14:1(9Z)/0:0) + Eicosatetraenoyl-CoA => Coenzyme A + TG(18:0/14:1(9Z)/20:4(8Z,11Z,14Z,17Z)); enzyme: Diacylglycerol O-acyltransferase 1 (DGAT1)

Linked pathways
Glycolysis via Dihydroxyacetone phosphate

Proteins
Glycerol-3-phosphate acyltransferase 1, mitochondrial (GPAM, Q9HCL2); Glycerol-3-phosphate dehydrogenase [NAD(+)], cytoplasmic (GPD1, P21695); 1-acyl-sn-glycerol-3-phosphate acyltransferase alpha (AGPAT1, Q99943); Diacylglycerol O-acyltransferase 1 (DGAT1, O75907); Phosphatidate phosphatase LPIN1 (LPIN1, Q14693)

Metabolites
Coenzyme A; DG(18:0/14:1(9Z)/0:0); Dihydroxyacetone phosphate; Eicosatetraenoyl-CoA; Glycerol 3-phosphate; Hydrogen Ion; LPA(18:0/0:0); Myristoleoyl-CoA; NAD; NADH; PA(18:0/14:1(9Z)); Phosphate; Stearoyl-CoA; TG(18:0/14:1(9Z)/20:4(8Z,11Z,14Z,17Z)); Water

References
PMID 18238778, PMID 21873652, PMID 16214399, PMID 8944226, PMID 24549054, PMID 7772607, PMID 14702039, PMID 17974005